One subsystem of Generic genome-scale metabolic model of Homo sapiens (QuantitativeBiology/ai-hackathon-humangem), a genome-scale metabolic model of Homo sapiens: 76 reactions and 13 genes.

1. alpha-L-fucosidase (keratan sulfate I), EC 3.2.1.51
   H2O + keratan sulfate I → 6-deoxy-L-galactose + keratan sulfate I, degradation product 1  (extracellular)
   Genes: FUCA2 or FUCA1
   MetaNetX MNXR99685

2. alpha-L-fucosidase (keratan sulfate I), EC 3.2.1.51
   H2O + keratan sulfate I → 6-deoxy-L-galactose + keratan sulfate I, degradation product 1  (lysosome)
   Genes: FUCA2 or FUCA1
   MetaNetX MNXR99685

3. aspartylglucosaminidase (keratan sulfate I, degradation product 1), EC 3.5.1.26
   H2O + keratan sulfate I, degradation product 1 → [protein]-L-asparagine + keratan sulfate I, degradation product 2  (lysosome)
   Genes: AGA
   MetaNetX MNXR100044

4. endo-beta-N-acetylglucosaminidase (keratan sulfate I, degradation product 2), EC 3.2.1.96
   H2O + keratan sulfate I, degradation product 2 → keratan sulfate I, degradation product 3 + N-acetylglucosamine  (lysosome)
   Genes: ENGASE
   MetaNetX MNXR97921

5. N-acetylgalactosamine-6-sulfatase (keratan sulfate I, degradation product 3), EC 3.1.6.4, 3.2.1.18, 3.2.1.23, 3.4.16.5
   H2O + keratan sulfate I, degradation product 3 → keratan sulfate I, degradation product 4 + N-acetylneuraminate  (lysosome)
   Genes: CTSA and GALNS and GLB1 and NEU1
   MetaNetX MNXR104386

6. N-acetylgalactosamine-6-sulfatase (keratan sulfate I, degradation product 4), EC 3.1.6.4, 3.2.1.18, 3.2.1.23, 3.4.16.5
   H2O + keratan sulfate I, degradation product 4 → H+ + keratan sulfate I, degradation product 5 + sulfate  (lysosome)
   Genes: CTSA and GALNS and GLB1 and NEU1
   MetaNetX MNXR104209

7. N-acetylgalactosamine-6-sulfatase (keratan sulfate I, degradation product 5), EC 3.1.6.4, 3.2.1.18, 3.2.1.23, 3.4.16.5
   2 H2O + keratan sulfate I, degradation product 5 → 2 galactose + keratan sulfate I, degradation product 6  (lysosome)
   Genes: CTSA and GALNS and GLB1 and NEU1
   MetaNetX MNXR99946

8. glucosamine (N-acetyl)-6-sulfatase (keratan sulfate I, degradation product 6), EC 3.1.6.14
   H2O + keratan sulfate I, degradation product 6 → H+ + keratan sulfate I, degradation product 7 + sulfate  (lysosome)
   Genes: GNS
   MetaNetX MNXR104210

9. beta-N-acetylhexosaminidase (keratan sulfate I, degradation product 7), EC 3.2.1.52
   2 H2O + keratan sulfate I, degradation product 7 → keratan sulfate I, degradation product 8 + 2 N-acetylglucosamine  (lysosome)
   Genes: HEXB or HEXD or HEXA
   MetaNetX MNXR101809

10. N-acetylgalactosamine-6-sulfatase (keratan sulfate I, degradation product 8), EC 3.1.6.4, 3.2.1.18, 3.2.1.23, 3.4.16.5
   H2O + keratan sulfate I, degradation product 8 → galactose + keratan sulfate I, degradation product 9  (lysosome)
   Genes: CTSA and GALNS and GLB1 and NEU1
   MetaNetX MNXR99947

11. glucosamine (N-acetyl)-6-sulfatase (keratan sulfate I, degradation product 9), EC 3.1.6.14
   H2O + keratan sulfate I, degradation product 9 → H+ + keratan sulfate I, degradation product 10 + sulfate  (lysosome)
   Genes: GNS
   MetaNetX MNXR104211

12. beta-N-acetylhexosaminidase (keratan sulfate I, degradation product 10), EC 3.2.1.52
   H2O + keratan sulfate I, degradation product 10 → keratan sulfate I, degradation product 11 + N-acetylglucosamine  (lysosome)
   Genes: HEXB or HEXD or HEXA
   MetaNetX MNXR101810

13. N-acetylgalactosamine-6-sulfatase (keratan sulfate I, degradation product 11), EC 3.1.6.4, 3.2.1.18, 3.2.1.23, 3.4.16.5
   H2O + keratan sulfate I, degradation product 11 → galactose + keratan sulfate I, degradation product 12  (lysosome)
   Genes: CTSA and GALNS and GLB1 and NEU1
   MetaNetX MNXR99948

14. glucosamine (N-acetyl)-6-sulfatase (keratan sulfate I, degradation product 12), EC 3.1.6.14
   H2O + keratan sulfate I, degradation product 12 → H+ + keratan sulfate I, degradation product 13 + sulfate  (lysosome)
   Genes: GNS
   MetaNetX MNXR104212

15. beta-N-acetylhexosaminidase (keratan sulfate I, degradation product 13), EC 3.2.1.52
   H2O + keratan sulfate I, degradation product 13 → keratan sulfate I, degradation product 14 + N-acetylglucosamine  (lysosome)
   Genes: HEXB or HEXD or HEXA
   MetaNetX MNXR101811

16. N-acetylgalactosamine-6-sulfatase (keratan sulfate I, degradation product 14), EC 3.1.6.4, 3.2.1.18, 3.2.1.23, 3.4.16.5
   H2O + keratan sulfate I, degradation product 14 → galactose + keratan sulfate I, degradation product 15  (lysosome)
   Genes: CTSA and GALNS and GLB1 and NEU1
   MetaNetX MNXR99949

17. glucosamine (N-acetyl)-6-sulfatase (keratan sulfate I, degradation product 15), EC 3.1.6.14
   H2O + keratan sulfate I, degradation product 15 → H+ + keratan sulfate I, degradation product 16 + sulfate  (lysosome)
   Genes: GNS
   MetaNetX MNXR104213

18. beta-N-acetylhexosaminidase (keratan sulfate I, degradation product 16), EC 3.2.1.52
   H2O + keratan sulfate I, degradation product 16 → keratan sulfate I, degradation product 17 + N-acetylglucosamine  (lysosome)
   Genes: HEXB or HEXD or HEXA
   MetaNetX MNXR101812

19. N-acetylgalactosamine-6-sulfatase (keratan sulfate I, degradation product 17), EC 3.1.6.4, 3.2.1.18, 3.2.1.23, 3.4.16.5
   H2O + keratan sulfate I, degradation product 17 → galactose + keratan sulfate I, degradation product 18  (lysosome)
   Genes: CTSA and GALNS and GLB1 and NEU1
   MetaNetX MNXR99950

20. glucosamine (N-acetyl)-6-sulfatase (keratan sulfate I, degradation product 18), EC 3.1.6.14
   H2O + keratan sulfate I, degradation product 18 → H+ + keratan sulfate I, degradation product 19 + sulfate  (lysosome)
   Genes: GNS
   MetaNetX MNXR104214

21. beta-N-acetylhexosaminidase (keratan sulfate I, degradation product 19), EC 3.2.1.52
   H2O + keratan sulfate I, degradation product 19 → keratan sulfate I, degradation product 20 + N-acetylglucosamine  (lysosome)
   Genes: HEXB or HEXD or HEXA
   MetaNetX MNXR101813

22. N-acetylgalactosamine-6-sulfatase (keratan sulfate I, degradation product 20), EC 3.1.6.4, 3.2.1.18, 3.2.1.23, 3.4.16.5
   H2O + keratan sulfate I, degradation product 20 → galactose + keratan sulfate I, degradation product 21  (lysosome)
   Genes: CTSA and GALNS and GLB1 and NEU1
   MetaNetX MNXR99951

23. glucosamine (N-acetyl)-6-sulfatase (keratan sulfate I, degradation product 21), EC 3.1.6.14
   H2O + keratan sulfate I, degradation product 21 → H+ + keratan sulfate I, degradation product 22 + sulfate  (lysosome)
   Genes: GNS
   MetaNetX MNXR104215

24. beta-N-acetylhexosaminidase (keratan sulfate I, degradation product 22), EC 3.2.1.52
   H2O + keratan sulfate I, degradation product 22 → keratan sulfate I, degradation product 23 + N-acetylglucosamine  (lysosome)
   Genes: HEXB or HEXD or HEXA
   MetaNetX MNXR101814

25. N-acetylgalactosamine-6-sulfatase (keratan sulfate I, degradation product 23), EC 3.1.6.4, 3.2.1.18, 3.2.1.23, 3.4.16.5
   H2O + keratan sulfate I, degradation product 23 → galactose + keratan sulfate I, degradation product 24  (lysosome)
   Genes: CTSA and GALNS and GLB1 and NEU1
   MetaNetX MNXR99952

26. glucosamine (N-acetyl)-6-sulfatase (keratan sulfate I, degradation product 24), EC 3.1.6.14
   H2O + keratan sulfate I, degradation product 24 → H+ + keratan sulfate I, degradation product 25 + sulfate  (lysosome)
   Genes: GNS
   MetaNetX MNXR104216

27. beta-N-acetylhexosaminidase (keratan sulfate I, degradation product 25), EC 3.2.1.52
   H2O + keratan sulfate I, degradation product 25 → keratan sulfate I, degradation product 26 + N-acetylglucosamine  (lysosome)
   Genes: HEXB or HEXD or HEXA
   MetaNetX MNXR101815

28. N-acetylgalactosamine-6-sulfatase (keratan sulfate I, degradation product 26), EC 3.1.6.4, 3.2.1.18, 3.2.1.23, 3.4.16.5
   H2O + keratan sulfate I, degradation product 26 → galactose + keratan sulfate I, degradation product 27  (lysosome)
   Genes: CTSA and GALNS and GLB1 and NEU1
   MetaNetX MNXR99934

29. glucosamine (N-acetyl)-6-sulfatase (keratan sulfate I, degradation product 27), EC 3.1.6.14
   H2O + keratan sulfate I, degradation product 27 → H+ + keratan sulfate I, degradation product 28 + sulfate  (lysosome)
   Genes: GNS
   MetaNetX MNXR104217

30. beta-N-acetylhexosaminidase (keratan sulfate I, degradation product 28), EC 3.2.1.52
   H2O + keratan sulfate I, degradation product 28 → keratan sulfate I, degradation product 29 + N-acetylglucosamine  (lysosome)
   Genes: HEXB or HEXD or HEXA
   MetaNetX MNXR101816

31. N-acetylgalactosamine-6-sulfatase (keratan sulfate I, degradation product 29), EC 3.1.6.4, 3.2.1.18, 3.2.1.23, 3.4.16.5
   H2O + keratan sulfate I, degradation product 29 → galactose + keratan sulfate I, degradation product 30  (lysosome)
   Genes: CTSA and GALNS and GLB1 and NEU1
   MetaNetX MNXR99935

32. glucosamine (N-acetyl)-6-sulfatase (keratan sulfate I, degradation product 30), EC 3.1.6.14
   H2O + keratan sulfate I, degradation product 30 → H+ + keratan sulfate I, degradation product 31 + sulfate  (lysosome)
   Genes: GNS
   MetaNetX MNXR104218

33. beta-N-acetylhexosaminidase (keratan sulfate I, degradation product 31), EC 3.2.1.52
   H2O + keratan sulfate I, degradation product 31 → keratan sulfate I, degradation product 32 + N-acetylglucosamine  (lysosome)
   Genes: HEXB or HEXD or HEXA
   MetaNetX MNXR101817

34. N-acetylgalactosamine-6-sulfatase (keratan sulfate I, degradation product 32), EC 3.1.6.4, 3.2.1.18, 3.2.1.23, 3.4.16.5
   H2O + keratan sulfate I, degradation product 32 → galactose + keratan sulfate I, degradation product 33  (lysosome)
   Genes: CTSA and GALNS and GLB1 and NEU1
   MetaNetX MNXR99936

35. glucosamine (N-acetyl)-6-sulfatase (keratan sulfate I, degradation product 33), EC 3.1.6.14
   H2O + keratan sulfate I, degradation product 33 → H+ + keratan sulfate I, degradation product 34 + sulfate  (lysosome)
   Genes: GNS
   MetaNetX MNXR104220

36. beta-N-acetylhexosaminidase (keratan sulfate I, degradation product 34), EC 3.2.1.52
   H2O + keratan sulfate I, degradation product 34 → keratan sulfate I, degradation product 35 + N-acetylglucosamine  (lysosome)
   Genes: HEXB or HEXD or HEXA
   MetaNetX MNXR101818

37. N-acetylgalactosamine-6-sulfatase (keratan sulfate I, degradation product 35), EC 3.1.6.4, 3.2.1.18, 3.2.1.23, 3.4.16.5
   H2O + keratan sulfate I, degradation product 35 → galactose + keratan sulfate I, degradation product 36  (lysosome)
   Genes: CTSA and GALNS and GLB1 and NEU1
   MetaNetX MNXR99937

38. glucosamine (N-acetyl)-6-sulfatase (keratan sulfate I, degradation product 36), EC 3.1.6.14
   H2O + keratan sulfate I, degradation product 36 → H+ + keratan sulfate I, degradation product 37 + sulfate  (lysosome)
   Genes: GNS
   MetaNetX MNXR104221

39. beta-N-acetylhexosaminidase (keratan sulfate I, degradation product 37), EC 3.2.1.52
   H2O + keratan sulfate I, degradation product 37 → keratan sulfate I, degradation product 38 + N-acetylglucosamine  (lysosome)
   Genes: HEXB or HEXD or HEXA
   MetaNetX MNXR101820

40. N-acetylgalactosamine-6-sulfatase (keratan sulfate I, degradation product 38), EC 3.1.6.4, 3.2.1.18, 3.2.1.23, 3.4.16.5
   H2O + keratan sulfate I, degradation product 38 → galactose + keratan sulfate I, degradation product 39  (lysosome)
   Genes: CTSA and GALNS and GLB1 and NEU1
   MetaNetX MNXR99938

41. beta-N-acetylhexosaminidase (keratan sulfate I, degradation product 39), EC 3.2.1.52
   H2O + keratan sulfate I, degradation product 39 → keratan sulfate I, degradation product 40 + N-acetylglucosamine  (lysosome)
   Genes: HEXB or HEXD or HEXA
   MetaNetX MNXR101821

42. N-acetylgalactosamine-6-sulfatase (keratan sulfate I, degradation product 40), EC 3.1.6.4, 3.2.1.18, 3.2.1.23, 3.4.16.5
   H2O + keratan sulfate I, degradation product 40 → galactose + keratan sulfate I, degradation product 41  (lysosome)
   Genes: CTSA and GALNS and GLB1 and NEU1
   MetaNetX MNXR99939

43. beta-N-acetylhexosaminidase (keratan sulfate I, degradation product 41), EC 3.2.1.52
   H2O + keratan sulfate I, degradation product 41 → (alpha-D-mannosyl)2-beta-D-mannosyl-N-acetylglucosamine + N-acetylglucosamine  (lysosome)
   Genes: HEXB or HEXD or HEXA
   MetaNetX MNXR101822

44. beta-N-acetylhexosaminidase (keratan sulfate I, degradation product 36), EC 3.2.1.52
   2 H2O + keratan sulfate I, degradation product 36 → H+ + keratan sulfate I, degradation product 38 + N-acetylglucosamine + sulfate  (lysosome)
   Genes: HEXB or HEXD or HEXA
   MetaNetX MNXR101845

45. beta-N-acetylhexosaminidase (keratan sulfate I, degradation product 33), EC 3.2.1.52
   2 H2O + keratan sulfate I, degradation product 33 → H+ + keratan sulfate I, degradation product 35 + N-acetylglucosamine + sulfate  (lysosome)
   Genes: HEXB or HEXD or HEXA
   MetaNetX MNXR101844

46. beta-N-acetylhexosaminidase (keratan sulfate I, degradation product 30), EC 3.2.1.52
   2 H2O + keratan sulfate I, degradation product 30 → H+ + keratan sulfate I, degradation product 32 + N-acetylglucosamine + sulfate  (lysosome)
   Genes: HEXB or HEXD or HEXA
   MetaNetX MNXR101843

47. beta-N-acetylhexosaminidase (keratan sulfate I, degradation product 27), EC 3.2.1.52
   2 H2O + keratan sulfate I, degradation product 27 → H+ + keratan sulfate I, degradation product 29 + N-acetylglucosamine + sulfate  (lysosome)
   Genes: HEXB or HEXD or HEXA
   MetaNetX MNXR101842

48. beta-N-acetylhexosaminidase (keratan sulfate I, degradation product 24), EC 3.2.1.52
   2 H2O + keratan sulfate I, degradation product 24 → H+ + keratan sulfate I, degradation product 26 + N-acetylglucosamine + sulfate  (lysosome)
   Genes: HEXB or HEXD or HEXA
   MetaNetX MNXR101841

49. beta-N-acetylhexosaminidase (keratan sulfate I, degradation product 21), EC 3.2.1.52
   2 H2O + keratan sulfate I, degradation product 21 → H+ + keratan sulfate I, degradation product 23 + N-acetylglucosamine + sulfate  (lysosome)
   Genes: HEXB or HEXD or HEXA
   MetaNetX MNXR101840

50. beta-N-acetylhexosaminidase (keratan sulfate I, degradation product 18), EC 3.2.1.52
   2 H2O + keratan sulfate I, degradation product 18 → H+ + keratan sulfate I, degradation product 20 + N-acetylglucosamine + sulfate  (lysosome)
   Genes: HEXB or HEXD or HEXA
   MetaNetX MNXR101839

51. beta-N-acetylhexosaminidase (keratan sulfate I, degradation product 15), EC 3.2.1.52
   2 H2O + keratan sulfate I, degradation product 15 → H+ + keratan sulfate I, degradation product 17 + N-acetylglucosamine + sulfate  (lysosome)
   Genes: HEXB or HEXD or HEXA
   MetaNetX MNXR101838

52. beta-N-acetylhexosaminidase (keratan sulfate I, degradation product 12), EC 3.2.1.52
   2 H2O + keratan sulfate I, degradation product 12 → H+ + keratan sulfate I, degradation product 14 + N-acetylglucosamine + sulfate  (lysosome)
   Genes: HEXB or HEXD or HEXA
   MetaNetX MNXR101837

53. beta-N-acetylhexosaminidase (keratan sulfate I, degradation product 9), EC 3.2.1.52
   2 H2O + keratan sulfate I, degradation product 9 → H+ + keratan sulfate I, degradation product 11 + N-acetylglucosamine + sulfate  (lysosome)
   Genes: HEXB or HEXD or HEXA
   MetaNetX MNXR101836

54. beta-N-acetylhexosaminidase (keratan sulfate I, degradation product 6), EC 3.2.1.52
   3 H2O + keratan sulfate I, degradation product 6 → H+ + keratan sulfate I, degradation product 8 + 2 N-acetylglucosamine + sulfate  (lysosome)
   Genes: HEXB or HEXD or HEXA
   MetaNetX MNXR101857

55. N-acetylgalactosamine-6-sulfatase (keratan sulfate II (core 2-linked)), EC 3.1.6.4, 3.2.1.18, 3.2.1.23, 3.4.16.5
   H2O + keratan sulfate II (core 2-linked) → keratan sulfate II (core 2-linked), degradation product 1 + N-acetylneuraminate  (lysosome)
   Genes: CTSA and GALNS and GLB1 and NEU1
   MetaNetX MNXR104387

56. N-acetylgalactosamine-6-sulfatase, EC 3.1.6.4, 3.2.1.18, 3.2.1.23, 3.4.16.5
   H2O + keratan sulfate II (core 2-linked), degradation product 1 → H+ + keratan sulfate II (core 2-linked), degradation product 2 + sulfate  (lysosome)
   Genes: CTSA and GALNS and GLB1 and NEU1
   MetaNetX MNXR104222

57. N-acetylgalactosamine-6-sulfatase, EC 3.1.6.4, 3.2.1.18, 3.2.1.23, 3.4.16.5
   2 H2O + keratan sulfate II (core 2-linked), degradation product 2 → 2 galactose + keratan sulfate II (core 2-linked), degradation product 3  (lysosome)
   Genes: CTSA and GALNS and GLB1 and NEU1
   MetaNetX MNXR99940

58. glucosamine (N-acetyl)-6-sulfatase, EC 3.1.6.14
   H2O + keratan sulfate II (core 2-linked), degradation product 3 → H+ + keratan sulfate II (core 2-linked), degradation product 4 + sulfate  (lysosome)
   Genes: GNS
   MetaNetX MNXR104223

59. beta-N-acetylhexosaminidase (keratan sulfate II), EC 3.2.1.52
   H2O + keratan sulfate II (core 2-linked), degradation product 4 → keratan sulfate II (core 2-linked), degradation product 5 + N-acetylglucosamine  (lysosome)
   Genes: HEXB or HEXD or HEXA
   MetaNetX MNXR101823

60. N-acetylgalactosamine-6-sulfatase, EC 3.1.6.4, 3.2.1.18, 3.2.1.23, 3.4.16.5
   H2O + keratan sulfate II (core 2-linked), degradation product 5 → galactose + keratan sulfate II (core 2-linked), degradation product 6  (lysosome)
   Genes: CTSA and GALNS and GLB1 and NEU1
   MetaNetX MNXR99941

61. beta-N-acetylhexosaminidase (keratan sulfate II), EC 3.2.1.52
   2 H2O + keratan sulfate II (core 2-linked), degradation product 6 → H+ + keratan sulfate II (core 2-linked), degradation product 8 + N-acetylglucosamine + sulfate  (lysosome)
   Genes: HEXB or HEXD or HEXA
   MetaNetX MNXR101848

62. N-acetylgalactosamine-6-sulfatase, EC 3.1.6.4, 3.2.1.18, 3.2.1.23, 3.4.16.5
   H2O + keratan sulfate II (core 2-linked), degradation product 8 → galactose + keratan sulfate II (core 2-linked), degradation product 9  (lysosome)
   Genes: CTSA and GALNS and GLB1 and NEU1
   MetaNetX MNXR99942

63. beta-N-acetylhexosaminidase (keratan sulfate II), EC 3.2.1.52
   H2O + keratan sulfate II (core 2-linked), degradation product 9 → F1alpha + N-acetylglucosamine  (lysosome)
   Genes: HEXB or HEXD or HEXA
   MetaNetX MNXR101825

64. N-acetylgalactosamine-6-sulfatase (F1alpha), EC 3.1.6.4, 3.2.1.18, 3.2.1.23, 3.4.16.5
   F1alpha + H2O → core 6 + galactose  (lysosome)
   Genes: CTSA and GALNS and GLB1 and NEU1
   MetaNetX MNXR99943

65. core 6 hydrolysis
   core 6 + H2O → N-acetylglucosamine + Tn-antigen  (lysosome)
   MetaNetX MNXR101903

66. N-Acetylgalactosaminidase, Alpha-, EC 3.2.1.49
   H+ + Tn-antigen + UDP → UDP-N-acetyl-D-galactosamine + Protein-Linked Serine Or Threonine Residue (O-Glycosylation Site)  (lysosome)
   Genes: NAGA
   Evidence: PMID 2174888, 2551294
   MetaNetX MNXR100001

67. alpha-N-acetylgalactosaminidase (Tn-antigen), EC 3.2.1.49
   H+ + Tn-antigen + UDP → [protein]-L-serine + UDP-N-acetyl-D-galactosamine  (lysosome)
   Genes: NAGA
   MetaNetX MNXR100001

68. glucosamine (N-acetyl)-6-sulfatase, EC 3.1.6.14
   H2O + keratan sulfate II (core 2-linked), degradation product 6 → H+ + keratan sulfate II (core 2-linked), degradation product 7 + sulfate  (lysosome)
   Genes: GNS
   MetaNetX MNXR104224

69. beta-N-acetylhexosaminidase (keratan sulfate II), EC 3.2.1.52
   H2O + keratan sulfate II (core 2-linked), degradation product 7 → keratan sulfate II (core 2-linked), degradation product 8 + N-acetylglucosamine  (lysosome)
   Genes: HEXB or HEXD or HEXA
   MetaNetX MNXR101824

70. beta-N-acetylhexosaminidase (keratan sulfate II), EC 3.2.1.52
   2 H2O + keratan sulfate II (core 2-linked), degradation product 3 → H+ + keratan sulfate II (core 2-linked), degradation product 5 + N-acetylglucosamine + sulfate  (lysosome)
   Genes: HEXB or HEXD or HEXA
   MetaNetX MNXR101847

71. N-acetylgalactosamine-6-sulfatase (keratan sulfate II (core 4-linked)), EC 3.1.6.4, 3.2.1.18, 3.2.1.23, 3.4.16.5
   H2O + keratan sulfate II (core 4-linked) → keratan sulfate II (core 4-linked), degradation product 1 + N-acetylneuraminate  (lysosome)
   Genes: CTSA and GALNS and GLB1 and NEU1
   MetaNetX MNXR104388

72. N-acetylgalactosamine-6-sulfatase, EC 3.1.6.4, 3.2.1.18, 3.2.1.23, 3.4.16.5
   H2O + keratan sulfate II (core 4-linked), degradation product 1 → H+ + keratan sulfate II (core 4-linked), degradation product 2 + sulfate  (lysosome)
   Genes: CTSA and GALNS and GLB1 and NEU1
   MetaNetX MNXR104225

73. N-acetylgalactosamine-6-sulfatase, EC 3.1.6.4, 3.2.1.18, 3.2.1.23, 3.4.16.5
   2 H2O + keratan sulfate II (core 4-linked), degradation product 2 → 2 galactose + keratan sulfate II (core 4-linked), degradation product 3  (lysosome)
   Genes: CTSA and GALNS and GLB1 and NEU1
   MetaNetX MNXR99945

74. glucosamine (N-acetyl)-6-sulfatase, EC 3.1.6.14
   H2O + keratan sulfate II (core 4-linked), degradation product 3 → H+ + keratan sulfate II (core 4-linked), degradation product 4 + sulfate  (lysosome)
   Genes: GNS
   MetaNetX MNXR104226

75. beta-N-acetylhexosaminidase (keratan sulfate II), EC 3.2.1.52
   2 H2O + keratan sulfate II (core 4-linked), degradation product 4 → keratan sulfate II (core 2-linked), degradation product 5 + 2 N-acetylglucosamine  (lysosome)
   Genes: HEXB or HEXD or HEXA
   MetaNetX MNXR101826

76. beta-N-acetylhexosaminidase (keratan sulfate II), EC 3.2.1.52
   3 H2O + keratan sulfate II (core 4-linked), degradation product 3 → H+ + keratan sulfate II (core 2-linked), degradation product 5 + 2 N-acetylglucosamine + sulfate  (lysosome)
   Genes: HEXB or HEXD or HEXA
   MetaNetX MNXR101849

Genes: NAGA, FUCA2, FUCA1, AGA, ENGASE, CTSA, GALNS, GLB1, NEU1, GNS, HEXB, HEXD, HEXA

Subsystem: Keratan sulfate degradation